Arginine and proline metabolism in an organism or community that the file does not name
Subsystem of Model Exported from COBRA Toolbox (emilpaulitz/PCM), a genome-scale metabolic model of an organism or community that the file does not name. It holds 27 reactions and 70 genes.

1. L-proline:NAD+ 5-oxidoreductase (R01248), EC 1.5.1.2
   NAD+ + L-Proline <-> NADH + 2 H+, proton + (S)-1-pyrroline-5-carboxylate  (chloroplast)

2. 2-(Nomega-L-arginino)succinate arginine-lyase (fumarate-forming) (R01086), EC 4.3.2.1
   N-(L-Arginino)succinate <-> L-Arginine + 2 H+, proton + Fumarate  (chloroplast)

3. L-arginine,NADPH:oxygen oxidoreductase (N-(omega)-hydroxyarginine-forming) (R00558), EC 1.14.13.39
   NADPH + O2, oxygen + L-Arginine + H+, proton -> H2O, water + NADP+ + N(omega)-Hydroxyarginine  (chloroplast)
   Genes: LOC110915439

4. L-glutamine amidohydrolase (R00256), EC 1.4.7.1, 2.6.1.85, 6.3.4.2, 6.3.5.5
   H2O, water + Glutamine -> Ammonia + Glutamate  (chloroplast)
   Genes: LOC110878172 or LOC110912724 or LOC110915200 or LOC110928568 or LOC110939866 or lcl_NC_035433.2_prot_XP_022027274.1_1082 or lcl_NC_035441.2_prot_XP_021982126.1_1935 or lcl_NC_035441.2_prot_XP_021982127.1_1937 or lcl_NC_035441.2_prot_XP_021982128.1_1938 or lcl_NC_035441.2_prot_XP_035833385.1_1936 or lcl_NC_035447.2_prot_XP_022013215.1_4648 or lcl_NC_035447.2_prot_XP_022013216.1_4649

5. L-alanine:2-oxoglutarate aminotransferase (R00258), EC 2.6.1.2
   alpha-Ketoglutarate, 2-Oxoglutarate + L-Alanine <-> Pyruvate + Glutamate  (chloroplast)
   Genes: lcl_NC_035440.2_prot_XP_021976038.1_118 or lcl_NC_035440.2_prot_XP_021976040.1_119 or lcl_NC_035444.2_prot_XP_021997041.1_721

6. L-arginine:pyruvate aminotransferase (R08197), EC 2.6.1.84
   Pyruvate + L-Arginine + H+, proton -> L-Alanine + 5-Guanidino-2-oxopentanoate  (chloroplast)
   Genes: lcl_NC_035437.2_prot_XP_022037416.1_664
   Note: Evidence and GPR from Uniprot or BRENDA

7. L-Aspartate:2-oxoglutarate aminotransferase (R00355), EC 2.6.1.1
   alpha-Ketoglutarate, 2-Oxoglutarate + Aspartate <-> Glutamate + Oxaloacetate  (chloroplast)
   Genes: LOC110898604 or LOC110911986 or LOC110923256 or lcl_NC_035434.2_prot_XP_022023098.1_2455 or lcl_NC_035445.2_prot_XP_022001100.1_2074 or lcl_NC_035445.2_prot_XP_022001101.1_2075

8. N2-Acetyl-L-ornithine:2-oxoglutarate aminotransferase (R02283), EC 2.6.1.11
   alpha-Ketoglutarate, 2-Oxoglutarate + H+, proton + N-Acetylornithine <-> Glutamate + N-Acetyl-L-glutamate 5-semialdehyde  (chloroplast)
   Genes: LOC110910516

9. acetyl-CoA:L-glutamate N-acetyltransferase (R00259), EC 2.3.1.1
   [FA0705] CoA 2:0 [Acetyl coenzyme A] + Glutamate + H+, proton <-> CoA + N-Acetyl-L-glutamate  (chloroplast)

10. ATP:N-acetyl-L-glutamate 5-phosphotransferase (R02649), EC 2.7.2.8
   Adenosine 5-triphosphate + H+, proton + N-Acetyl-L-glutamate <-> Adenosine 5-diphosphate + N-Acetyl-L-glutamate 5-phosphate  (chloroplast)
   Genes: LOC110883784 or LOC110898624

11. N-acetyl-L-glutamate-5-semialdehyde:NADP+ 5-oxidoreductase (phosphrylating) (R03443), EC 1.2.1.38
   NADP+ + Orthophosphate + H+, proton + N-Acetyl-L-glutamate 5-semialdehyde <-> NADPH + N-Acetyl-L-glutamate 5-phosphate  (chloroplast)
   Genes: LOC110914994

12. L-erythro-4-hydroxyglutamate:2-oxoglutarate aminotransferase (R05052), EC 2.6.1.1
   alpha-Ketoglutarate, 2-Oxoglutarate + H+, proton + L-erythro-4-Hydroxyglutamate <-> Glutamate + (4R)-4-Hydroxy-2-oxoglutarate  (chloroplast)
   Genes: LOC110898604 or LOC110911986 or LOC110923256 or lcl_NC_035434.2_prot_XP_022023098.1_2455 or lcl_NC_035444.2_prot_XP_021996618.1_182 or lcl_NC_035445.2_prot_XP_022001100.1_2074 or lcl_NC_035445.2_prot_XP_022001101.1_2075

13. L-glutamate:NAD+ oxidoreductase (deaminating) (R00243), EC 1.4.1.14, 1.4.1.2, 1.4.1.3
   H2O, water + NAD+ + Glutamate <-> NADH + Ammonia + alpha-Ketoglutarate, 2-Oxoglutarate + H+, proton  (chloroplast)
   Genes: lcl_NC_035441.2_prot_XP_021982126.1_1935 or lcl_NC_035441.2_prot_XP_021982127.1_1937 or lcl_NC_035441.2_prot_XP_021982128.1_1938 or lcl_NC_035441.2_prot_XP_035833385.1_1936 or lcl_NC_035447.2_prot_XP_022013215.1_4648 or lcl_NC_035447.2_prot_XP_022013216.1_4649
   Note: Imported from aragem model, gpr from Uniprot

14. L-ornithine:2-oxo-acid aminotransferase (R00667), EC 2.6.1.13
   alpha-Ketoglutarate, 2-Oxoglutarate + L-Ornithine + H+, proton <-> Glutamate + L-glutamic  (chloroplast)
   Note: Evidence and GPR from Uniprot or BRENDA

15. (spontaneous) (R03314)
   L-glutamic <-> H2O, water + H+, proton + (S)-1-pyrroline-5-carboxylate  (chloroplast)

16. CBP synthase (CBPS_h), EC 6.3.5.5
   H2O, water + 2 Adenosine 5-triphosphate + Glutamine + Bicarbonate -> 2 Adenosine 5-diphosphate + Orthophosphate + Glutamate + 2 H+, proton + Carbamoyl phosphate  (chloroplast)
   Genes: (lcl_NC_035441.2_prot_XP_021982013.1_1861 or lcl_NC_035447.2_prot_XP_022013286.1_4694) and At3g27740
   KEGG R00575

17. L-arginine,NADPH:oxygen oxidoreductase (nitric-oxide-forming) (R00557), EC 1.14.13.39
   3 NADPH + 4 O2, oxygen + 2 L-Arginine + 3 H+, proton -> 4 H2O, water + 3 NADP+ + 2 L-Citrulline + 2 Nitric oxide  (chloroplast)
   Genes: LOC110915439

18. carbon-dioxide:ammonia ligase (ADP-forming,carbamate-phosphorylating) (R00149), EC 6.3.4.16
   H2O, water + 2 Adenosine 5-triphosphate + CO2, carbon dioxide + Ammonia -> 2 Adenosine 5-diphosphate + Orthophosphate + 3 H+, proton + Carbamoyl phosphate  (chloroplast)
   Genes: lcl_NC_035441.2_prot_XP_021982013.1_1861 or lcl_NC_035447.2_prot_XP_022013286.1_4694
   Note: Imported from aragem model, gpr from Uniprot

19. N-(omega)-Hydroxyarginine,NADPH:oxygen oxidoreductase (nitric-oxide-forming) (R00111), EC 1.14.13.39
   NADPH + 2 O2, oxygen + H+, proton + 2 N(omega)-Hydroxyarginine -> 2 H2O, water + NADP+ + 2 L-Citrulline + 2 Nitric oxide  (chloroplast)
   Genes: LOC110915439

20. L-arginine amidinohydrolase (R00551), EC 3.5.3.1
   H2O, water + L-Arginine <-> L-Ornithine + Urea  (chloroplast)
   Genes: lcl_NC_035448.2_prot_XP_022016080.1_3558
   Note: Imported from aragem model, gpr from Uniprot

21. Carbamoyl-phosphate:L-ornithine carbamoyltransferase (R01398), EC 2.1.3.3
   L-Ornithine + Carbamoyl phosphate <-> Orthophosphate + L-Citrulline  (chloroplast)
   Genes: lcl_NC_035439.2_prot_XP_022038802.1_647

22. L-Citrulline:L-aspartate ligase (AMP-forming) (R01954), EC 6.3.4.5
   Adenosine 5-triphosphate + Aspartate + L-Citrulline -> Diphosphate, Pyrophosphate + Adenosine 5-monophosphate + N-(L-Arginino)succinate  (chloroplast)
   Genes: LOC110873272 or lcl_NC_035437.2_prot_XP_022039069.1_3171 or lcl_NC_035440.2_prot_XP_021977898.1_3383 or lcl_NC_035440.2_prot_XP_021977899.1_3384

23. agmatine amidinohydrolase (R01157), EC 3.5.3.11
   H2O, water + Agmatine -> Urea + Putrescine  (chloroplast)
   Genes: lcl_NC_035448.2_prot_XP_022016080.1_3558
   Note: Imported from aragem model, gpr from Uniprot

24. 4-guanidinobutanamide amidohydrolase (R03180), EC 3.5.1.4
   H2O, water + H+, proton + 4-Guanidinobutanamide -> Ammonia + 4-Guanidinobutanoate  (chloroplast)
   Genes: GRMZM2G022192_T01.CDS or GRMZM5G819320_T01.CDS or GRMZM2G022192_T03.CDS or GRMZM5G819320_T02.CDS or GRMZM2G022192_T02.CDS or GRMZM2G443495_T02.CDS or GRMZM2G053466_T07.CDS or GRMZM2G169087_T01.CDS or GRMZM2G117614_T01.CDS or GRMZM2G053466_T08.CDS or GRMZM2G117614_T04.CDS or GRMZM2G111309_T01.CDS or GRMZM2G053466_T04.CDS or GRMZM2G443495_T04.CDS or GRMZM2G443495_T05.CDS or GRMZM2G159542_T02.CDS or GRMZM2G117614_T03.CDS or GRMZM2G443495_T01.CDS or GRMZM2G053466_T03.CDS or GRMZM2G159542_T01.CDS or GRMZM2G053466_T01.CDS or GRMZM2G053466_T02.CDS or GRMZM2G103825_T01.CDS or GRMZM2G023023_T01.CDS or GRMZM2G053466_T06.CDS or GRMZM2G443495_T03.CDS or GRMZM2G117614_T02.CDS or GRMZM2G053466_T05.CDS
   Note: Evidence and GPR from Uniprot or BRENDA

25. 4-(gamma-L-glutamylamino)butanoate amidohydrolase (R07419), EC 3.5.1.94
   H2O, water + 4-(L-gamma-Glutamylamino)butanoate -> Glutamate + H+, proton + 4-Aminobutanoate  (chloroplast)
   Genes: Potri.T063800 or Potri.010G120600 or Potri.017G118600
   Note: Evidence and GPR from Uniprot or BRENDA

26. N2-acetyl-L-ornithine amidohydrolase (R00669), EC 3.5.1.14, 3.5.1.16
   H2O, water + N-Acetylornithine -> Acetate + L-Ornithine + H+, proton  (chloroplast)
   Genes: Potri.001G143200 or Potri.003G091100
   Note: Evidence and GPR from Uniprot or BRENDA

27. 4-hydroxy-2-oxoglutarate glyoxylate-lyase (pyruvate-forming) (R00471), EC 4.1.3.16
   (4R)-4-Hydroxy-2-oxoglutarate -> Pyruvate + H+, proton + Glyoxylate  (chloroplast)
   Genes: unknown gene
   Note: Evidence and GPR from Uniprot or BRENDA